Estrogen metabolism in an organism or community that the file does not name
Subsystem of RECON4_modified (SysBioChalmers/EnzymeConstrained_humanModels), a genome-scale metabolic model of an organism or community that the file does not name. It holds 66 reactions and 70 genes.

1. Unspecific Monooxygenase, EC 1.14.14.1
   2 H+ + O2 + testosterone → 19-hydroxytestosterone + H2O  (cytosol)
   Genes: CYP3A or CYP3A43 or CYP2D6 or CYP3A5 or CYP2C18 or CYP2E1 or CYP2J2 or CYP19A1 or CYP1B1 or CYP2C9 or CYP2C8 or CYP1A1 or CYP1A2 or CYP4B1 or CYP2U1 or CYP3A4 or CYP3A7 or CYP2C19 or CYP2S1 or CYP4F11 or CYP4Z1 or CYP4F12 or CYP4X1 or CYP4F8 or CYP2B6 or CYP2F1 or CYP2A13 or CYP2A7 or CYP2A6

2. HMR_2030, EC 1.14.14.1
   19-hydroxytestosterone + 2 H+ + O2 → 19-oxo-testosterone + 2 H2O  (cytosol)
   Genes: CYP3A or CYP3A43 or CYP2D6 or CYP3A5 or CYP2C18 or CYP2E1 or CYP2J2 or CYP19A1 or CYP1B1 or CYP2C9 or CYP2C8 or CYP1A1 or CYP1A2 or CYP4B1 or CYP2U1 or CYP3A4 or CYP3A7 or CYP2C19 or CYP2S1 or CYP4F11 or CYP4Z1 or CYP4F12 or CYP4X1 or CYP4F8 or CYP2B6 or CYP2F1 or CYP2A13 or CYP2A7 or CYP2A6

3. HMR_2031, EC 1.14.14.1
   19-oxo-testosterone + 2 H+ + O2 → estradiol-17beta + formate + H2O  (cytosol)
   Genes: CYP3A or CYP3A43 or CYP2D6 or CYP3A5 or CYP2C18 or CYP2E1 or CYP2J2 or CYP19A1 or CYP1B1 or CYP2C9 or CYP2C8 or CYP1A1 or CYP1A2 or CYP4B1 or CYP2U1 or CYP3A4 or CYP3A7 or CYP2C19 or CYP2S1 or CYP4F11 or CYP4Z1 or CYP4F12 or CYP4X1 or CYP4F8 or CYP2B6 or CYP2F1 or CYP2A13 or CYP2A7 or CYP2A6

4. HMR_2042, EC 1.14.14.1
   estradiol-17beta + H+ + NADPH + O2 → 2-hydroxyestradiol-17beta + H2O + NADP+  (cytosol)
   Genes: CYP3A or CYP3A43 or CYP2D6 or CYP3A5 or CYP2C18 or CYP2E1 or CYP2J2 or CYP19A1 or CYP1B1 or CYP2C9 or CYP2C8 or CYP1A1 or CYP1A2 or CYP4B1 or CYP2U1 or CYP3A4 or CYP3A7 or CYP2C19 or CYP2S1 or CYP4F11 or CYP4Z1 or CYP4F12 or CYP4X1 or CYP4F8 or CYP2B6 or CYP2F1 or CYP2A13 or CYP2A7 or CYP2A6

5. HMR_2044, EC 2.1.1.6
   2-hydroxy-3-methoxy-17beta-estradiol + SAH ⇌ 2-hydroxyestradiol-17beta + SAM  (cytosol)
   Genes: COMT or LRTOMT

6. HMR_2045, EC 2.1.1.6
   2-hydroxyestradiol-17beta + SAM ⇌ 2-methoxyestradiol-17beta + SAH  (cytosol)
   Genes: COMT or LRTOMT

7. HMR_2099, EC 1.11.1.7, 1.11.1.8, 1.11.2.2
   17beta-estradiol-2,3-semiquinone + 2 H+ + H2O ⇌ 2-hydroxyestradiol-17beta + H2O2  (cytosol)
   Genes: MPO or TPO or PRDX6 or LPO or EPX

8. HMR_2046, EC 1.14.13.67
   estradiol-17beta + H+ + NADPH + O2 → 4-hydroxy-17beta-estradiol + H2O + NADP+  (cytosol)
   Genes: CYP3A4

9. HMR_2048, EC 2.1.1.6
   4-hydroxy-17beta-estradiol + SAM ⇌ 4-methoxy-17beta-estradiol + SAH  (cytosol)
   Genes: COMT or LRTOMT

10. Peroxidase, EC 1.11.1.7, 1.11.1.8, 1.11.2.2
   17beta-estradiol-3,4-semiquinone + 2 H2O ⇌ 4-hydroxy-17beta-estradiol + H2O2  (cytosol)
   Genes: MPO or TPO or PRDX6 or LPO or EPX

11. HMR_2032, EC 1.14.14.1
   4-androstene-3,17-dione + 2 H+ + O2 → 19-hydroxyandrostenedione + H2O  (cytosol)
   Genes: CYP3A or CYP3A43 or CYP2D6 or CYP3A5 or CYP2C18 or CYP2E1 or CYP2J2 or CYP19A1 or CYP1B1 or CYP2C9 or CYP2C8 or CYP1A1 or CYP1A2 or CYP4B1 or CYP2U1 or CYP3A4 or CYP3A7 or CYP2C19 or CYP2S1 or CYP4F11 or CYP4Z1 or CYP4F12 or CYP4X1 or CYP4F8 or CYP2B6 or CYP2F1 or CYP2A13 or CYP2A7 or CYP2A6

12. HMR_2033, EC 1.14.14.1
   19-hydroxyandrostenedione + 2 H+ + O2 → 19-oxoandrostenedione + 2 H2O  (cytosol)
   Genes: CYP3A or CYP3A43 or CYP2D6 or CYP3A5 or CYP2C18 or CYP2E1 or CYP2J2 or CYP19A1 or CYP1B1 or CYP2C9 or CYP2C8 or CYP1A1 or CYP1A2 or CYP4B1 or CYP2U1 or CYP3A4 or CYP3A7 or CYP2C19 or CYP2S1 or CYP4F11 or CYP4Z1 or CYP4F12 or CYP4X1 or CYP4F8 or CYP2B6 or CYP2F1 or CYP2A13 or CYP2A7 or CYP2A6

13. HMR_2034, EC 1.14.14.1
   19-oxoandrostenedione + 2 H+ + O2 → estrone + formate + H2O  (cytosol)
   Genes: CYP3A or CYP3A43 or CYP2D6 or CYP3A5 or CYP2C18 or CYP2E1 or CYP2J2 or CYP19A1 or CYP1B1 or CYP2C9 or CYP2C8 or CYP1A1 or CYP1A2 or CYP4B1 or CYP2U1 or CYP3A4 or CYP3A7 or CYP2C19 or CYP2S1 or CYP4F11 or CYP4Z1 or CYP4F12 or CYP4X1 or CYP4F8 or CYP2B6 or CYP2F1 or CYP2A13 or CYP2A7 or CYP2A6

14. HMR_2036, EC 1.1.1.62
   estrone + H+ + NADPH → estradiol-17beta + NADP+  (cytosol)
   Genes: HSD17B6 or HSD17B2 or ENSG00000099251 or HSD17B1 or HSD17B8 or HSD17B7 or HSD17B12 or HSD17B11 or HSD17B8 or HSD17B8 or HSD17B8 or HSD17B8 or HSD17B8

15. HMR_2037, EC 2.8.2.4
   estrone + PAPS → estrone 3-sulfate + PAP  (cytosol)
   Genes: SULT1E1

16. HMR_2038, EC 3.1.6.1, 3.1.6.2
   estrone 3-sulfate + H2O → estrone + sulfate  (cytosol)
   Genes: ARSD or STS or ARSE

17. HMR_2049, EC 1.14.13.67
   estrone + H+ + NADPH + O2 → 4-hydroxyestrone + H2O + NADP+  (cytosol)
   Genes: CYP3A4

18. HMR_2052, EC 2.1.1.6
   4-hydroxyestrone + SAM ⇌ 4-methoxyestrone + SAH  (cytosol)
   Genes: COMT or LRTOMT

19. HMR_2076, EC 1.11.1.7, 1.11.1.8, 1.11.2.2
   4-hydroxyestrone + H2O2 ⇌ estrone-3,4-semiquinone + 2 H+ + H2O  (cytosol)
   Genes: MPO or TPO or PRDX6 or LPO or EPX

20. HMR_2079
   estrone-3,4-semiquinone + O2 → estrone-3,4-quinone + O2-  (cytosol)

21. HMR_2083, EC 2.5.1.18
   4-hydroxyestrone-2-S-glutathione ⇌ estrone-3,4-quinone + GSH  (cytosol)
   Genes: MGST1 or GSTO2 or GSTP1 or MGST2 or GSTT2 or GSTZ1 or GSTT2B or GSTM1 or GSTM5 or GSTM3 or MGST3 or GSTO1 or HPGDS or GSTM4 or GSTA4 or GSTA3 or GSTA5 or ENSG00000184674 or GSTK1 or GSTM2 or GSTA1 or GSTA2

22. HMR_2068, EC 2.5.1.18
   2-hydroxyestrone-1-S-glutathione ⇌ estrone-2,3-quinone + GSH  (cytosol)
   Genes: MGST1 or GSTO2 or GSTP1 or MGST2 or GSTT2 or GSTZ1 or GSTT2B or GSTM1 or GSTM5 or GSTM3 or MGST3 or GSTO1 or HPGDS or GSTM4 or GSTA4 or GSTA3 or GSTA5 or ENSG00000184674 or GSTK1 or GSTM2 or GSTA1 or GSTA2

23. HMR_2072, EC 2.5.1.18
   2-hydroxyestrone-4-S-glutathione ⇌ estrone-2,3-quinone + GSH  (cytosol)
   Genes: MGST1 or GSTO2 or GSTP1 or MGST2 or GSTT2 or GSTZ1 or GSTT2B or GSTM1 or GSTM5 or GSTM3 or MGST3 or GSTO1 or HPGDS or GSTM4 or GSTA4 or GSTA3 or GSTA5 or ENSG00000184674 or GSTK1 or GSTM2 or GSTA1 or GSTA2

24. HMR_2095, EC 2.5.1.18
   17beta-estradiol-3,4-quinone + GSH ⇌ 4-hydroxy-17beta-estradiol-2-S-glutathione  (cytosol)
   Genes: MGST1 or GSTO2 or GSTP1 or MGST2 or GSTT2 or GSTZ1 or GSTT2B or GSTM1 or GSTM5 or GSTM3 or MGST3 or GSTO1 or HPGDS or GSTM4 or GSTA4 or GSTA3 or GSTA5 or ENSG00000184674 or GSTK1 or GSTM2 or GSTA1 or GSTA2

25. HMR_2106, EC 2.5.1.18
   17beta-estradiol-2,3-quinone + GSH ⇌ 2-hydroxy-17beta-estradiol-4-S-glutathione  (cytosol)
   Genes: MGST1 or GSTO2 or GSTP1 or MGST2 or GSTT2 or GSTZ1 or GSTT2B or GSTM1 or GSTM5 or GSTM3 or MGST3 or GSTO1 or HPGDS or GSTM4 or GSTA4 or GSTA3 or GSTA5 or ENSG00000184674 or GSTK1 or GSTM2 or GSTA1 or GSTA2

26. HMR_2110, EC 2.5.1.18
   17beta-estradiol-2,3-quinone + GSH ⇌ 2-hydroxy-17beta-estradiol-1-S-glutathione  (cytosol)
   Genes: MGST1 or GSTO2 or GSTP1 or MGST2 or GSTT2 or GSTZ1 or GSTT2B or GSTM1 or GSTM5 or GSTM3 or MGST3 or GSTO1 or HPGDS or GSTM4 or GSTA4 or GSTA3 or GSTA5 or ENSG00000184674 or GSTK1 or GSTM2 or GSTA1 or GSTA2

27. HMR_2053, EC 1.14.14.1
   estrone + H+ + NADPH + O2 → 16alpha-hydroxyestrone + H2O + NADP+  (cytosol)
   Genes: CYP3A or CYP3A43 or CYP2D6 or CYP3A5 or CYP2C18 or CYP2E1 or CYP2J2 or CYP19A1 or CYP1B1 or CYP2C9 or CYP2C8 or CYP1A1 or CYP1A2 or CYP4B1 or CYP2U1 or CYP3A4 or CYP3A7 or CYP2C19 or CYP2S1 or CYP4F11 or CYP4Z1 or CYP4F12 or CYP4X1 or CYP4F8 or CYP2B6 or CYP2F1 or CYP2A13 or CYP2A7 or CYP2A6

28. HMR_2055, EC 1.14.13.67
   estrone + H+ + NADPH + O2 → 2-hydroxyestrone + H2O + NADP+  (cytosol)
   Genes: CYP3A4

29. HMR_2058, EC 2.1.1.6
   2-hydroxyestrone + SAM ⇌ 2-methoxyestrone + SAH  (cytosol)
   Genes: COMT or LRTOMT

30. HMR_2060, EC 2.1.1.6
   2-hydroxy-3-methoxyestrone + SAH ⇌ 2-hydroxyestrone + SAM  (cytosol)
   Genes: COMT or LRTOMT

31. HMR_2061, EC 1.11.1.7, 1.11.1.8, 1.11.2.2
   2-hydroxyestrone + H2O2 ⇌ estrone-2,3-semiquinone + 2 H+ + H2O  (cytosol)
   Genes: MPO or TPO or PRDX6 or LPO or EPX

32. HMR_2064
   estrone-2,3-semiquinone + O2 → estrone-2,3-quinone + O2-  (cytosol)

33. HMR_2043, EC 1.14.14.1
   estradiol-17beta + H+ + NADPH + O2 → 2-hydroxyestradiol-17beta + H2O + NADP+  (endoplasmic reticulum)
   Genes: CYP3A or CYP3A43 or CYP2D6 or CYP3A5 or CYP2C18 or CYP2E1 or CYP2J2 or CYP19A1 or CYP1B1 or CYP2C9 or CYP2C8 or CYP1A1 or CYP1A2 or CYP4B1 or CYP2U1 or CYP3A4 or CYP3A7 or CYP2C19 or CYP2S1 or CYP4F11 or CYP4Z1 or CYP4F12 or CYP4X1 or CYP4F8 or CYP2B6 or CYP2F1 or CYP2A13 or CYP2A7 or CYP2A6

34. HMR_2047, EC 1.14.13.67
   estradiol-17beta + H+ + NADPH + O2 → 4-hydroxy-17beta-estradiol + H2O + NADP+  (endoplasmic reticulum)
   Genes: CYP3A4

35. HMR_2050, EC 1.14.13.67
   estrone + H+ + NADPH + O2 → 4-hydroxyestrone + H2O + NADP+  (lysosome)
   Genes: CYP3A4

36. HMR_2077, EC 1.11.1.7, 1.11.1.8, 1.11.2.2
   4-hydroxyestrone + H2O2 ⇌ estrone-3,4-semiquinone + 2 H+ + H2O  (lysosome)
   Genes: MPO or TPO or PRDX6 or LPO or EPX

37. HMR_2051, EC 1.14.13.67
   estrone + H+ + NADPH + O2 → 4-hydroxyestrone + H2O + NADP+  (endoplasmic reticulum)
   Genes: CYP3A4

38. HMR_2078, EC 1.11.1.7, 1.11.1.8, 1.11.2.2
   4-hydroxyestrone + H2O2 ⇌ estrone-3,4-semiquinone + 2 H+ + H2O  (endoplasmic reticulum)
   Genes: MPO or TPO or PRDX6 or LPO or EPX

39. HMR_2054, EC 1.14.14.1
   estrone + H+ + NADPH + O2 → 16alpha-hydroxyestrone + H2O + NADP+  (endoplasmic reticulum)
   Genes: CYP3A or CYP3A43 or CYP2D6 or CYP3A5 or CYP2C18 or CYP2E1 or CYP2J2 or CYP19A1 or CYP1B1 or CYP2C9 or CYP2C8 or CYP1A1 or CYP1A2 or CYP4B1 or CYP2U1 or CYP3A4 or CYP3A7 or CYP2C19 or CYP2S1 or CYP4F11 or CYP4Z1 or CYP4F12 or CYP4X1 or CYP4F8 or CYP2B6 or CYP2F1 or CYP2A13 or CYP2A7 or CYP2A6

40. HMR_2056, EC 1.14.13.67
   estrone + H+ + NADPH + O2 → 2-hydroxyestrone + H2O + NADP+  (lysosome)
   Genes: CYP3A4

41. HMR_2062, EC 1.11.1.7, 1.11.1.8, 1.11.2.2
   2-hydroxyestrone + H2O2 ⇌ estrone-2,3-semiquinone + 2 H+ + H2O  (lysosome)
   Genes: MPO or TPO or PRDX6 or LPO or EPX

42. HMR_2057, EC 1.14.13.67
   estrone + H+ + NADPH + O2 → 2-hydroxyestrone + H2O + NADP+  (endoplasmic reticulum)
   Genes: CYP3A4

43. HMR_2059, EC 2.1.1.6
   2-hydroxyestrone + SAM ⇌ 2-methoxyestrone + SAH  (endoplasmic reticulum)
   Genes: COMT or LRTOMT

44. HMR_2063, EC 1.11.1.7, 1.11.1.8, 1.11.2.2
   2-hydroxyestrone + H2O2 ⇌ estrone-2,3-semiquinone + 2 H+ + H2O  (endoplasmic reticulum)
   Genes: MPO or TPO or PRDX6 or LPO or EPX

45. HMR_2069, EC 2.5.1.18
   2-hydroxyestrone-1-S-glutathione ⇌ estrone-2,3-quinone + GSH  (mitochondria)
   Genes: MGST1 or GSTO2 or GSTP1 or MGST2 or GSTT2 or GSTZ1 or GSTT2B or GSTM1 or GSTM5 or GSTM3 or MGST3 or GSTO1 or HPGDS or GSTM4 or GSTA4 or GSTA3 or GSTA5 or ENSG00000184674 or GSTK1 or GSTM2 or GSTA1 or GSTA2

46. HMR_2073, EC 2.5.1.18
   2-hydroxyestrone-4-S-glutathione ⇌ estrone-2,3-quinone + GSH  (mitochondria)
   Genes: MGST1 or GSTO2 or GSTP1 or MGST2 or GSTT2 or GSTZ1 or GSTT2B or GSTM1 or GSTM5 or GSTM3 or MGST3 or GSTO1 or HPGDS or GSTM4 or GSTA4 or GSTA3 or GSTA5 or ENSG00000184674 or GSTK1 or GSTM2 or GSTA1 or GSTA2

47. HMR_2084, EC 2.5.1.18
   4-hydroxyestrone-2-S-glutathione ⇌ estrone-3,4-quinone + GSH  (mitochondria)
   Genes: MGST1 or GSTO2 or GSTP1 or MGST2 or GSTT2 or GSTZ1 or GSTT2B or GSTM1 or GSTM5 or GSTM3 or MGST3 or GSTO1 or HPGDS or GSTM4 or GSTA4 or GSTA3 or GSTA5 or ENSG00000184674 or GSTK1 or GSTM2 or GSTA1 or GSTA2

48. HMR_2096, EC 2.5.1.18
   17beta-estradiol-3,4-quinone + GSH ⇌ 4-hydroxy-17beta-estradiol-2-S-glutathione  (mitochondria)
   Genes: MGST1 or GSTO2 or GSTP1 or MGST2 or GSTT2 or GSTZ1 or GSTT2B or GSTM1 or GSTM5 or GSTM3 or MGST3 or GSTO1 or HPGDS or GSTM4 or GSTA4 or GSTA3 or GSTA5 or ENSG00000184674 or GSTK1 or GSTM2 or GSTA1 or GSTA2

49. HMR_2107, EC 2.5.1.18
   17beta-estradiol-2,3-quinone + GSH ⇌ 2-hydroxy-17beta-estradiol-4-S-glutathione  (mitochondria)
   Genes: MGST1 or GSTO2 or GSTP1 or MGST2 or GSTT2 or GSTZ1 or GSTT2B or GSTM1 or GSTM5 or GSTM3 or MGST3 or GSTO1 or HPGDS or GSTM4 or GSTA4 or GSTA3 or GSTA5 or ENSG00000184674 or GSTK1 or GSTM2 or GSTA1 or GSTA2

50. HMR_2111, EC 2.5.1.18
   17beta-estradiol-2,3-quinone + GSH ⇌ 2-hydroxy-17beta-estradiol-1-S-glutathione  (mitochondria)
   Genes: MGST1 or GSTO2 or GSTP1 or MGST2 or GSTT2 or GSTZ1 or GSTT2B or GSTM1 or GSTM5 or GSTM3 or MGST3 or GSTO1 or HPGDS or GSTM4 or GSTA4 or GSTA3 or GSTA5 or ENSG00000184674 or GSTK1 or GSTM2 or GSTA1 or GSTA2

51. HMR_2070, EC 2.5.1.18
   2-hydroxyestrone-1-S-glutathione ⇌ estrone-2,3-quinone + GSH  (endoplasmic reticulum)
   Genes: MGST1 or GSTO2 or GSTP1 or MGST2 or GSTT2 or GSTZ1 or GSTT2B or GSTM1 or GSTM5 or GSTM3 or MGST3 or GSTO1 or HPGDS or GSTM4 or GSTA4 or GSTA3 or GSTA5 or ENSG00000184674 or GSTK1 or GSTM2 or GSTA1 or GSTA2

52. HMR_2074, EC 2.5.1.18
   2-hydroxyestrone-4-S-glutathione ⇌ estrone-2,3-quinone + GSH  (endoplasmic reticulum)
   Genes: MGST1 or GSTO2 or GSTP1 or MGST2 or GSTT2 or GSTZ1 or GSTT2B or GSTM1 or GSTM5 or GSTM3 or MGST3 or GSTO1 or HPGDS or GSTM4 or GSTA4 or GSTA3 or GSTA5 or ENSG00000184674 or GSTK1 or GSTM2 or GSTA1 or GSTA2

53. HMR_2085, EC 2.5.1.18
   4-hydroxyestrone-2-S-glutathione ⇌ estrone-3,4-quinone + GSH  (endoplasmic reticulum)
   Genes: MGST1 or GSTO2 or GSTP1 or MGST2 or GSTT2 or GSTZ1 or GSTT2B or GSTM1 or GSTM5 or GSTM3 or MGST3 or GSTO1 or HPGDS or GSTM4 or GSTA4 or GSTA3 or GSTA5 or ENSG00000184674 or GSTK1 or GSTM2 or GSTA1 or GSTA2

54. HMR_2097, EC 2.5.1.18
   17beta-estradiol-3,4-quinone + GSH ⇌ 4-hydroxy-17beta-estradiol-2-S-glutathione  (endoplasmic reticulum)
   Genes: MGST1 or GSTO2 or GSTP1 or MGST2 or GSTT2 or GSTZ1 or GSTT2B or GSTM1 or GSTM5 or GSTM3 or MGST3 or GSTO1 or HPGDS or GSTM4 or GSTA4 or GSTA3 or GSTA5 or ENSG00000184674 or GSTK1 or GSTM2 or GSTA1 or GSTA2

55. HMR_2108, EC 2.5.1.18
   17beta-estradiol-2,3-quinone + GSH ⇌ 2-hydroxy-17beta-estradiol-4-S-glutathione  (endoplasmic reticulum)
   Genes: MGST1 or GSTO2 or GSTP1 or MGST2 or GSTT2 or GSTZ1 or GSTT2B or GSTM1 or GSTM5 or GSTM3 or MGST3 or GSTO1 or HPGDS or GSTM4 or GSTA4 or GSTA3 or GSTA5 or ENSG00000184674 or GSTK1 or GSTM2 or GSTA1 or GSTA2

56. HMR_2112, EC 2.5.1.18
   17beta-estradiol-2,3-quinone + GSH ⇌ 2-hydroxy-17beta-estradiol-1-S-glutathione  (endoplasmic reticulum)
   Genes: MGST1 or GSTO2 or GSTP1 or MGST2 or GSTT2 or GSTZ1 or GSTT2B or GSTM1 or GSTM5 or GSTM3 or MGST3 or GSTO1 or HPGDS or GSTM4 or GSTA4 or GSTA3 or GSTA5 or ENSG00000184674 or GSTK1 or GSTM2 or GSTA1 or GSTA2

57. HMR_2071, EC 2.5.1.18
   2-hydroxyestrone-1-S-glutathione ⇌ estrone-2,3-quinone + GSH  (peroxisome)
   Genes: MGST1 or GSTO2 or GSTP1 or MGST2 or GSTT2 or GSTZ1 or GSTT2B or GSTM1 or GSTM5 or GSTM3 or MGST3 or GSTO1 or HPGDS or GSTM4 or GSTA4 or GSTA3 or GSTA5 or ENSG00000184674 or GSTK1 or GSTM2 or GSTA1 or GSTA2

58. HMR_2075, EC 2.5.1.18
   2-hydroxyestrone-4-S-glutathione ⇌ estrone-2,3-quinone + GSH  (peroxisome)
   Genes: MGST1 or GSTO2 or GSTP1 or MGST2 or GSTT2 or GSTZ1 or GSTT2B or GSTM1 or GSTM5 or GSTM3 or MGST3 or GSTO1 or HPGDS or GSTM4 or GSTA4 or GSTA3 or GSTA5 or ENSG00000184674 or GSTK1 or GSTM2 or GSTA1 or GSTA2

59. HMR_2086, EC 2.5.1.18
   4-hydroxyestrone-2-S-glutathione ⇌ estrone-3,4-quinone + GSH  (peroxisome)
   Genes: MGST1 or GSTO2 or GSTP1 or MGST2 or GSTT2 or GSTZ1 or GSTT2B or GSTM1 or GSTM5 or GSTM3 or MGST3 or GSTO1 or HPGDS or GSTM4 or GSTA4 or GSTA3 or GSTA5 or ENSG00000184674 or GSTK1 or GSTM2 or GSTA1 or GSTA2

60. HMR_2098, EC 2.5.1.18
   17beta-estradiol-3,4-quinone + GSH ⇌ 4-hydroxy-17beta-estradiol-2-S-glutathione  (peroxisome)
   Genes: MGST1 or GSTO2 or GSTP1 or MGST2 or GSTT2 or GSTZ1 or GSTT2B or GSTM1 or GSTM5 or GSTM3 or MGST3 or GSTO1 or HPGDS or GSTM4 or GSTA4 or GSTA3 or GSTA5 or ENSG00000184674 or GSTK1 or GSTM2 or GSTA1 or GSTA2

61. HMR_2109, EC 2.5.1.18
   17beta-estradiol-2,3-quinone + GSH ⇌ 2-hydroxy-17beta-estradiol-4-S-glutathione  (peroxisome)
   Genes: MGST1 or GSTO2 or GSTP1 or MGST2 or GSTT2 or GSTZ1 or GSTT2B or GSTM1 or GSTM5 or GSTM3 or MGST3 or GSTO1 or HPGDS or GSTM4 or GSTA4 or GSTA3 or GSTA5 or ENSG00000184674 or GSTK1 or GSTM2 or GSTA1 or GSTA2

62. HMR_2113, EC 2.5.1.18
   17beta-estradiol-2,3-quinone + GSH ⇌ 2-hydroxy-17beta-estradiol-1-S-glutathione  (peroxisome)
   Genes: MGST1 or GSTO2 or GSTP1 or MGST2 or GSTT2 or GSTZ1 or GSTT2B or GSTM1 or GSTM5 or GSTM3 or MGST3 or GSTO1 or HPGDS or GSTM4 or GSTA4 or GSTA3 or GSTA5 or ENSG00000184674 or GSTK1 or GSTM2 or GSTA1 or GSTA2

63. Peroxidase, EC 1.11.1.7, 1.11.1.8, 1.11.2.2
   17beta-estradiol-3,4-semiquinone + 2 H2O ⇌ 4-hydroxy-17beta-estradiol + H2O2  (lysosome)
   Genes: MPO or TPO or PRDX6 or LPO or EPX

64. HMR_2091
   17beta-estradiol-3,4-semiquinone + O2 → 17beta-estradiol-3,4-quinone + O2-  (cytosol)

65. HMR_2100, EC 1.11.1.7, 1.11.1.8, 1.11.2.2
   17beta-estradiol-2,3-semiquinone + 2 H+ + H2O ⇌ 2-hydroxyestradiol-17beta + H2O2  (lysosome)
   Genes: MPO or TPO or PRDX6 or LPO or EPX

66. HMR_2102
   17beta-estradiol-2,3-semiquinone + O2 → 17beta-estradiol-2,3-quinone + O2-  (cytosol)

Genes: CYP3A, CYP3A43, CYP2D6, CYP3A5, CYP2C18, CYP2E1, CYP2J2, CYP19A1, CYP1B1, CYP2C9, CYP2C8, CYP1A1, CYP1A2, CYP4B1, CYP2U1, CYP3A4, CYP3A7, CYP2C19, CYP2S1, CYP4F11, CYP4Z1, CYP4F12, CYP4X1, CYP4F8, CYP2B6, CYP2F1, CYP2A13, CYP2A7, CYP2A6, HSD17B6, HSD17B2, ENSG00000099251, HSD17B1, HSD17B8, HSD17B7, HSD17B12, HSD17B11, SULT1E1, ARSD, STS, ARSE, COMT, LRTOMT, MPO, TPO, PRDX6, LPO, EPX, MGST1, GSTO2, GSTP1, MGST2, GSTT2, GSTZ1, GSTT2B, GSTM1, GSTM5, GSTM3, MGST3, GSTO1, HPGDS, GSTM4, GSTA4, GSTA3, GSTA5, ENSG00000184674, GSTK1, GSTM2, GSTA1, GSTA2